Aminosugar metabolism in Streptococcus agalactiae CCUG 37739
Subsystem of AGORA2 Streptococcus agalactiae CCUG 37739, a genome-scale metabolic model of Streptococcus agalactiae CCUG 37739, version 2.01. It holds 18 reactions and 24 genes.

- N,N-diacetylchitobiose + H2O ⇌ 2 N-acetyl-D-glucosamine in the cytosol. Hexosaminidase (EC 3.2.1.52), encoded by SAG0062_RS118390 or SAG0062_RS117910.
- N-acetyl-D-glucosamine + ATP → N-acetyl-D-glucosamine 6-phosphate(2-) + ADP + H+ in the cytosol. N-Acetylglucosamine Kinase (EC 2.7.1.59), no gene assigned.
- N-acetyl-D-glucosamine 6-phosphate(2-) + H2O → Acetate + D-Glucosamine 6-phosphate in the cytosol. N-Acetylglucosamine-6-Phosphate Deacetylase (EC 3.5.1.25), encoded by SAG0062_RS119700 or nagA.
- D-Glucosamine 6-phosphate + H2O → D-Fructose 6-phosphate + Ammonium in the cytosol. Glucosamine-6-Phosphate Deaminase (EC 3.5.99.6), encoded by WP_001263956.1 or SAG0062_RS112815.
- D-Fructose 6-phosphate + L-glutamine → D-Glucosamine 6-phosphate + L-glutamate in the cytosol. Glutamine-Fructose-6-Phosphate Transaminase (EC 2.6.1.16), encoded by 1105259.3.1328.peg.
- N-acetyl-D-mannosamine 6-phosphate(2-) ⇌ N-acetyl-D-glucosamine 6-phosphate(2-) in the cytosol. N-acetylmannosamine 6-phosphate epimerase (EC 5.1.3.9), encoded by WP_001120326.1 or SAG0062_RS116250.
- UDP-glucosamine ⇌ UDP-galactosamine in the cytosol. UDPglucosamine 4-epimerase, encoded by SAG0062_RS115160.
- N-Acetyl-D-glucosamine 1-phosphate + H+ + UTP → Diphosphate + UDP-N-acetyl-alpha-D-glucosamine(2-) in the cytosol. UDP-N-Acetylglucosamine Diphosphorylase (EC 2.7.7.23), encoded by 1105259.3.1767_5_4.peg.
- UDP-N-acetyl-alpha-D-glucosamine(2-) ⇌ UDP-N-acetyl-D-mannosamine in the cytosol. UDP-N-acetylglucosamine 2-epimerase (EC 5.1.3.14), encoded by WP_000717643.1 or SAG0062_RS110530.
- UDP-N-acetyl-D-mannosamine + Undecaprenyl diphospho N-acetyl-glucosamine ⇌ N-Acetyl-beta-D-mannosaminyl-1,4-N-acetyl-D- glucosaminyldiphosphoundecaprenol + H+ + UDP in the cytosol. beta-1,4-N-acetylmannosaminyltransferase (EC 2.4.1.187), no gene assigned.
- H2O + UDP-N-acetyl-alpha-D-glucosamine(2-) ⇌ N-acetyl-D-mannosamine + H+ + UDP in the cytosol. UDP-N-acetyl-D-glucosamine 2-epimerase (Hydrolysis) (EC 3.2.1.183, 5.1.3.14, 5.1.3.7), encoded by WP_000717643.1 or SAG0062_RS110530.
- N-acetyl-D-mannosamine + H2O + Phosphoenolpyruvate → N-acetylneuraminate + phosphate in the cytosol. N-acetylneuraminate synthase (EC 2.5.1.56, 4.1.3.19), encoded by (WP_000262522.1 or SAG0062_RS110525) or WP_000003962.1.
- N-acetylneuraminate → N-acetyl-D-mannosamine + Pyruvate in the cytosol. N-Acetylneuraminate lyase (EC 4.1.3.3), encoded by (WP_000654093.1 or SAG0062_RS116220) or (WP_000654093.1 or SAG0062_RS116220).
- N-acetyl-D-mannosamine + ATP → N-acetyl-D-mannosamine 6-phosphate(2-) + ADP + H+ in the cytosol. N-Acetyl-D-Mannosamine Kinase (EC 2.7.1.60), encoded by SAG0062_RS116215.
- N-acetyl-D-mannosamine 6-phosphate(2-) + H2O + Phosphoenolpyruvate → N-Acetylneuraminate 9-phosphate + phosphate in the cytosol. N-Acetylneuraminate 9-Phosphate Pyruvate-Lyase (Pyruvate-Phosphorylating) (EC 2.5.1.57), encoded by WP_000003962.1.
- N-acetylneuraminate + CTP → CMP-N-acetyl-beta-neuraminate(2-) + Diphosphate in the cytosol. CMP Sialic Acid Synthase (EC 2.7.7.43), encoded by SAG0062_RS110540.
- UDP-N-acetyl-alpha-D-glucosamine(2-) ⇌ UDP-N-acetyl-D-galactosamine(2-) in the cytosol. UDP-N-Acetylglucosamine 4-Epimerase (EC 5.1.3.7), encoded by SAG0062_RS115160.
- Phosphoenolpyruvate + UDP-N-acetyl-alpha-D-glucosamine(2-) ⇌ phosphate + UDP-N-acetyl-3-O-(1-carboxyvinyl)-D-glucosamine in the cytosol. UDP-N-acetylglucosamine 1-carboxyvinyltransferase (EC 2.5.1.7), encoded by SAG0062_RS113005 or WP_001226236.1 or WP_000357884.1 or SAG0062_RS113120.